AGORA2 Streptococcus pneumoniae GA47760: Urea cycle
Organism: Streptococcus pneumoniae GA47760
4 reactions and 2 genes.

- L-Glutamate 5-semialdehyde -> 1-Pyrroline-5-carboxylate + Water + proton in the cytosol. L-Glutamate 5-Semialdehyde Dehydratase (Spontaneous), no gene assigned.
- Carbamoyl phosphate + Ornithine <-> L-citrulline + proton + hydrogenphosphate in the cytosol. ornithine carbamoyltransferase (EC 2.1.3.3), encoded by 760846.3.1954_21.peg.
- proton + Ornithine -> Carbon dioxide + Putrescine in the cytosol. Ornithine Decarboxylase (EC 4.1.1.17), no gene assigned.
- S-Adenosylmethioninamine + Putrescine -> 5-Methylthioadenosine + proton + Spermidine in the cytosol. Spermidine Synthase (EC 2.5.1.16), encoded by CN41_RS06955.

Genes: 760846.3.1954_21.peg, CN41_RS06955